One subsystem of 2015_04_28_model (marichards/methanococcus), a genome-scale metabolic model of an organism or community that the file does not name: 3 reactions and 1 gene.
The model file names no subsystems; reactions are grouped by the subsystem or pathway that their identifiers have in BiGG, VMH, KEGG or MetaCyc, so a group may be only a fragment of its pathway.

- 2-Oxoglutarate + L-Leucine <-> L-Glutamate + 4MOP in the cytosol. L-Leucine:2-oxoglutarate aminotransferase (EC 2.6.1.42, 2.6.1.6, 2.6.1.67), encoded by mmp0132. KEGG R01090.
- 2-Oxoglutarate + L-Isoleucine <-> L-Glutamate + 3MOP in the cytosol. L-Isoleucine:2-oxoglutarate aminotransferase (EC 2.6.1.42), encoded by mmp0132. KEGG R02199.
- 2-Oxoglutarate + L-Valine <-> 3-Methyl-2-oxobutanoate + L-Glutamate in the cytosol. L-Valine:2-oxoglutarate aminotransferase (EC 2.6.1.42, 2.6.1.6), encoded by mmp0132. KEGG R01214.

Subsystem: Valine, leucine and isoleucine degradation